One subsystem of AGORA2 Streptococcus pneumoniae 23F, a genome-scale metabolic model of Streptococcus pneumoniae 23F, version 2.01: 11 reactions and 9 genes.

1. NAD Kinase, EC 2.7.1.23
   ATP + NAD+ → ADP + H+ + NADP+  (cytosol)
   Genes: Streptococcus_pneumoniae_23F__.RAST.CDS.2150

2. NAD kinase (dTTP), EC 2.7.1.23
   dTTP + NAD+ → dTDP + H+ + NADP+  (cytosol)
   Genes: Streptococcus_pneumoniae_23F__.RAST.CDS.2150

3. Nicotinate-Nucleotide Diphosphorylase (Carboxylating), EC 2.4.2.19
   2 H+ + 5-Phospho-alpha-D-ribose 1-diphosphate + quinolinate(2-) → CO2 + Nicotinate D-ribonucleotide + Diphosphate  (cytosol)
   Genes: 216600.3.1698.peg

4. Nicotinate-Nucleotide Adenylyltransferase, EC 2.7.7.1, 2.7.7.18
   ATP + H+ + Nicotinate D-ribonucleotide → Deamino-NAD+ + Diphosphate  (cytosol)
   Genes: 216600.3.1460_4.peg

5. NAD synthase (nh3), EC 6.3.1.5, 6.3.5.1
   ATP + Deamino-NAD+ + Ammonium → AMP + H+ + NAD+ + Diphosphate  (cytosol)
   Genes: 216600.3.1165.peg

6. Nicotinate-nucleotide dimethylbenzimidazole phosphoribosyltransferase, EC 2.4.2.21
   5,6-Dimethylbenzimidazole + Nicotinate D-ribonucleotide → N1-(5-Phospho-alpha-D-ribosyl)-5,6-dimethylbenzimidazole + H+ + Nicotinate  (cytosol)

7. NAPRTase, EC 2.4.2.11
   H+ + Nicotinate + 5-Phospho-alpha-D-ribose 1-diphosphate → Nicotinate D-ribonucleotide + Diphosphate  (cytosol)
   Genes: Streptococcus_pneumoniae_23F__.RAST.CDS.1360

8. nucleotide phosphatase, EC 2.4.2.1
   H+ + Nicotinate + alpha-D-Ribose 1-phosphate ⇌ Nicotinate D-ribonucleoside + phosphate  (cytosol)
   Genes: Streptococcus_pneumoniae_23F__.RAST.CDS.487 or Streptococcus_pneumoniae_23F__.RAST.CDS.490

9. NADH peroxidase
   Hydrogen peroxide + H+ + NADH → 2 H2O + NAD+  (cytosol)
   Genes: Streptococcus_pneumoniae_23F__.RAST.CDS.1325

10. Purine-Nucleoside Phosphorylase, EC 2.4.2.-, 2.4.2.1
   phosphate + N-Ribosylnicotinamide ⇌ H+ + Nicotinamide + alpha-D-Ribose 1-phosphate  (cytosol)
   Genes: (Streptococcus_pneumoniae_23F__.RAST.CDS.490 or Streptococcus_pneumoniae_23F__.RAST.CDS.487) or Streptococcus_pneumoniae_23F__.RAST.CDS.490

11. nicotinamidase, EC 3.5.1.19
   H2O + Nicotinamide → Nicotinate + Ammonium  (cytosol)
   Genes: Streptococcus_pneumoniae_23F__.RAST.CDS.957

Genes: Streptococcus_pneumoniae_23F__.RAST.CDS.2150, 216600.3.1165.peg, Streptococcus_pneumoniae_23F__.RAST.CDS.1360, Streptococcus_pneumoniae_23F__.RAST.CDS.957, 216600.3.1460_4.peg, 216600.3.1698.peg, Streptococcus_pneumoniae_23F__.RAST.CDS.487, Streptococcus_pneumoniae_23F__.RAST.CDS.490, Streptococcus_pneumoniae_23F__.RAST.CDS.1325

Subsystem: NAD metabolism